One subsystem of KBase model GCF_000024545.1, a genome-scale metabolic model of Stackebrandtia nassauensis DSM 44728: 7 reactions and 20 genes.
The model file names no subsystems; reactions are grouped by the subsystem or pathway that their identifiers have in BiGG, VMH, KEGG or MetaCyc, so a group may be only a fragment of its pathway.

1. (S)-3-Hydroxybutanoyl-CoA:NAD+ oxidoreductase, EC 1.1.1.211, 1.1.1.35
   NAD + (S)-3-Hydroxybutyryl-CoA <=> NADH + H+ + Acetoacetyl-CoA  (cytosol)
   Genes: SNAS_RS19190 and SNAS_RS29235 and SNAS_RS09090 and SNAS_RS11725
   KEGG R01975

2. Acetyl-CoA:acetyl-CoA C-acetyltransferase, EC 2.3.1.9
   2 Acetyl-CoA <=> CoA + Acetoacetyl-CoA  (cytosol)
   Genes: (SNAS_RS29670 and SNAS_RS19195 and SNAS_RS04730 and SNAS_RS11730 and SNAS_RS00580 and SNAS_RS14880) or (SNAS_RS29670 and SNAS_RS19195 and SNAS_RS04730 and SNAS_RS00580 and SNAS_RS14880)
   KEGG R00238

3. acyl-CoA dehydrogenase (octanoyl-CoA)
   NADH + H+ + (2E)-Octenoyl-CoA => NAD + Octanoyl-CoA  (cytosol)
   Genes: SNAS_RS19230 and SNAS_RS14325 and SNAS_RS29825 and SNAS_RS11515 and SNAS_RS15655

4. acyl-CoA dehydrogenase (tetradecanoyl-CoA)
   NADH + H+ + (2E)-Tetradecenoyl-CoA => NAD + Myristoyl-CoA  (cytosol)
   Genes: SNAS_RS19230 and SNAS_RS29825 and SNAS_RS14325 and SNAS_RS11515 and SNAS_RS15655

5. (S)-3-Hydroxybutanoyl-CoA 3-epimerase, EC 5.1.2.3
   (S)-3-Hydroxybutyryl-CoA <=> (R)-3-Hydroxybutanoyl-CoA  (cytosol)
   Genes: SNAS_RS19190 and SNAS_RS11725
   KEGG R03276

6. (S)-3-Hydroxybutanoyl-CoA hydro-lyase, EC 4.2.1.-, 4.2.1.17, 4.2.1.55
   (S)-3-Hydroxybutyryl-CoA <=> H2O + Crotonyl-CoA  (cytosol)
   Genes: SNAS_RS19030 and SNAS_RS11725 and SNAS_RS03465 and SNAS_RS29240 and SNAS_RS23970
   KEGG R03026

7. Butanoyl-CoA:oxygen 2-oxidoreductase, EC 1.3.3.6, 1.3.8.1, 1.3.99.-
   Crotonyl-CoA + FADH2 => FAD + H+ + Butyryl-CoA  (cytosol)
   Genes: SNAS_RS31745
   KEGG R01175

Subsystem: Fatty Acid Degradation